Metabolic pathways - Glutamicibacter sp. M10 (part 1 of 3)
KEGG pathway glm01100
Organism: Glutamicibacter sp. M10 (Prokaryotes > Bacteria > Actinomycetota > Glutamicibacter)
Genes are placed on KEGG's reference pathway by orthology. The organism may not use every step.
Only part of this genome's gene assignments is listed here.
Class: Pathway map

Histidine biosynthesis, PRPP => histidine (module M00026, complete in this genome)
(1) 5-Phospho-alpha-D-ribose 1-diphosphate <=> 1-(5-Phospho-D-ribosyl)-ATP. 1-(5-Phospho-D-ribosyl)-ATP + Diphosphate <=> ATP + 5-Phospho-alpha-D-ribose 1-diphosphate (R01071, EC 2.4.2.17). Catalysed by ATP phosphoribosyltransferase: hisG (N6V40_09895).
(2) 1-(5-Phospho-D-ribosyl)-ATP <=> Phosphoribosyl-AMP. 1-(5-Phospho-D-ribosyl)-ATP + H2O <=> Phosphoribosyl-AMP + Diphosphate (R04035, EC 3.6.1.31). Catalysed by phosphoribosyl-ATP pyrophosphohydrolase: N6V40_09890.
(3) Phosphoribosyl-AMP <=> 5-(5-Phospho-D-ribosylaminoformimino)-1-(5-phosphoribosyl)-imidazole-4-carboxamide. Phosphoribosyl-AMP + H2O <=> 5-(5-Phospho-D-ribosylaminoformimino)-1-(5-phosphoribosyl)-imidazole-4-carboxamide (R04037, EC 3.5.4.19). Catalysed by phosphoribosyl-AMP cyclohydrolase: hisI (N6V40_09930).
(4) 5-(5-Phospho-D-ribosylaminoformimino)-1-(5-phosphoribosyl)-imidazole-4-carboxamide <=> N-(5'-Phospho-D-1'-ribulosylformimino)-5-amino-1-(5''-phospho-D-ribosyl)-4-imidazolecarboxamide (R04640, EC 5.3.1.16). Catalysed by phosphoribosyl isomerase A: priA (N6V40_14495).
(5) N-(5'-Phospho-D-1'-ribulosylformimino)-5-amino-1-(5''-phospho-D-ribosyl)-4-imidazolecarboxamide <=> D-erythro-1-(Imidazol-4-yl)glycerol 3-phosphate. N-(5'-Phospho-D-1'-ribulosylformimino)-5-amino-1-(5''-phospho-D-ribosyl)-4-imidazolecarboxamide + L-Glutamine <=> D-erythro-1-(Imidazol-4-yl)glycerol 3-phosphate + 1-(5'-Phosphoribosyl)-5-amino-4-imidazolecarboxamide + L-Glutamate (R04558, EC 4.3.2.10). Catalysed by imidazole glycerol-phosphate synthase subunit HisF: hisF (N6V40_09900); imidazole glycerol-phosphate synthase subunit HisH: hisH (N6V40_14505).
(6) D-erythro-1-(Imidazol-4-yl)glycerol 3-phosphate <=> 3-(Imidazol-4-yl)-2-oxopropyl phosphate. D-erythro-1-(Imidazol-4-yl)glycerol 3-phosphate <=> 3-(Imidazol-4-yl)-2-oxopropyl phosphate + H2O (R03457, EC 4.2.1.19). Catalysed by imidazoleglycerol-phosphate dehydratase: hisB (N6V40_14510).
(7) 3-(Imidazol-4-yl)-2-oxopropyl phosphate <=> L-Histidinol phosphate. Reaction R03243.
(8) L-Histidinol phosphate <=> L-Histidinol. Reaction R03013.
(9) L-Histidinol <=> L-Histidinal. L-Histidinol + NAD+ <=> L-Histidinal + NADH + H+ (R03012, EC 1.1.1.23). Catalysed by histidinol dehydrogenase: hisD (N6V40_09375).
(10) L-Histidinal <=> L-Histidine. L-Histidinal + H2O + NAD+ <=> L-Histidine + NADH + H+ (R01163, EC 1.1.1.23). Catalysed by histidinol dehydrogenase: hisD.

Deoxyribonucleotide biosynthesis, ADP/GDP/CDP/UDP => dATP/dGTP/dCTP/dUTP (module M00053, complete in this genome)
(1) ADP <=> dADP. dADP + Thioredoxin disulfide + H2O <=> Thioredoxin + ADP (R02017, EC 1.17.4.1). Catalysed by ribonucleoside-diphosphate reductase alpha chain: nrdE (N6V40_10885); ribonucleoside-diphosphate reductase beta chain: nrdF (N6V40_10890).
(2) dADP <=> dATP. ATP + dADP <=> ADP + dATP (R01137, EC 2.7.4.6). Catalysed by nucleoside-diphosphate kinase: ndk (N6V40_10620).
(3) New starting compound: GDP <=> dGDP. dGDP + Thioredoxin disulfide + H2O <=> GDP + Thioredoxin (R02019, EC 1.17.4.1). Catalysed by ribonucleoside-diphosphate reductase alpha chain: nrdE; ribonucleoside-diphosphate reductase beta chain: nrdF.
(4) dGDP <=> dGTP. ATP + dGDP <=> ADP + dGTP (R01857, EC 2.7.4.6). Catalysed by nucleoside-diphosphate kinase: ndk.
(5) New starting compound: CDP <=> dCDP. dCDP + Thioredoxin disulfide + H2O <=> Thioredoxin + CDP (R02024, EC 1.17.4.1). Catalysed by ribonucleoside-diphosphate reductase alpha chain: nrdE; ribonucleoside-diphosphate reductase beta chain: nrdF.
(6) dCDP <=> dCTP. ATP + dCDP <=> ADP + dCTP (R02326, EC 2.7.4.6). Catalysed by nucleoside-diphosphate kinase: ndk.
(7) New starting compound: UDP <=> dUDP. dUDP + Thioredoxin disulfide + H2O <=> Thioredoxin + UDP (R02018, EC 1.17.4.1). Catalysed by ribonucleoside-diphosphate reductase alpha chain: nrdE; ribonucleoside-diphosphate reductase beta chain: nrdF.
(8) dUDP <=> dUTP. ATP + dUDP <=> ADP + dUTP (R02331, EC 2.7.4.6). Catalysed by nucleoside-diphosphate kinase: ndk.

Ornithine biosynthesis, glutamate => ornithine (module M00028, complete in this genome)
(1) L-Glutamate <=> N-Acetyl-L-glutamate. Acetyl-CoA + L-Glutamate <=> CoA + N-Acetyl-L-glutamate (R00259, EC 2.3.1.1). Catalysed by glutamate N-acetyltransferase / amino-acid N-acetyltransferase: argJ (N6V40_14375).
(2) N-Acetyl-L-glutamate <=> N-Acetyl-L-glutamate 5-phosphate. ATP + N-Acetyl-L-glutamate <=> ADP + N-Acetyl-L-glutamate 5-phosphate (R02649, EC 2.7.2.8). Catalysed by acetylglutamate kinase: argB (N6V40_14370).
(3) N-Acetyl-L-glutamate 5-phosphate <=> N-Acetyl-L-glutamate 5-semialdehyde. N-Acetyl-L-glutamate 5-semialdehyde + Orthophosphate + NADP+ <=> N-Acetyl-L-glutamate 5-phosphate + NADPH + H+ (R03443, EC 1.2.1.38). Catalysed by N-acetyl-gamma-glutamyl-phosphate reductase: argC (N6V40_14380).
(4) N-Acetyl-L-glutamate 5-semialdehyde <=> N-Acetylornithine. Reaction R02283.
(5) N-Acetylornithine <=> L-Ornithine. N-Acetylornithine + H2O <=> Acetate + L-Ornithine (R00669, EC 3.5.1.16). Catalysed by acetylornithine deacetylase: argE (N6V40_12355). Alternatively: N-Acetylornithine + L-Glutamate <=> L-Ornithine + N-Acetyl-L-glutamate (R02282, EC 2.3.1.35). Catalysed by glutamate N-acetyltransferase / amino-acid N-acetyltransferase: argJ.

Pentose phosphate pathway, oxidative phase, glucose-6P => ribulose-5P (module M00006, complete in this genome)
(1) beta-D-Glucose 6-phosphate <=> D-Glucono-1,5-lactone 6-phosphate. beta-D-Glucose 6-phosphate + NADP+ <=> D-Glucono-1,5-lactone 6-phosphate + NADPH + H+ (R02736, EC 1.1.1.363, 1.1.1.49). Catalysed by glucose-6-phosphate 1-dehydrogenase: zwf (N6V40_10265). Alternatively: beta-D-Glucose 6-phosphate + NAD+ <=> D-Glucono-1,5-lactone 6-phosphate + NADH + H+ (R10907, EC 1.1.1.363). Catalysed by glucose-6-phosphate 1-dehydrogenase: zwf.
(2) D-Glucono-1,5-lactone 6-phosphate <=> 6-Phospho-D-gluconate. D-Glucono-1,5-lactone 6-phosphate + H2O <=> 6-Phospho-D-gluconate (R02035, EC 3.1.1.31). Catalysed by 6-phosphogluconolactonase: pgl (N6V40_10255).
(3) 6-Phospho-D-gluconate <=> D-Ribulose 5-phosphate. 6-Phospho-D-gluconate + NADP+ <=> D-Ribulose 5-phosphate + CO2 + NADPH + H+ (R01528, EC 1.1.1.44). Catalysed by 6-phosphogluconate dehydrogenase: gndA (N6V40_12320). Alternatively: 6-Phospho-D-gluconate + NAD+ <=> D-Ribulose 5-phosphate + CO2 + NADH + H+ (R10221, EC 1.1.1.343). Catalysed by 6-phosphogluconate dehydrogenase: gndA.

Pyrimidine deoxyribonucleotide biosynthesis, UDP => dTTP (module M00938, complete in this genome)
(1) UDP <=> dUDP. Reaction R02018 (nrdE, nrdF), as in step 7 of module M00053.
(2) dUDP <=> dUTP. Reaction R02331 (ndk), as in step 8 of module M00053.
(3) dUTP <=> dUMP. dUTP + H2O <=> dUMP + Diphosphate (R02100, EC 3.6.1.23). Catalysed by dUTP diphosphatase: dut (N6V40_09625).
(4) dUMP <=> dTMP. Reaction R02101 or R06613.
(5) dTMP <=> dTDP. ATP + dTMP <=> ADP + dTDP (R02094, EC 2.7.4.9). Catalysed by dTMP kinase: tmk (N6V40_00135), N6V40_00855.
(6) dTDP <=> dTTP. ATP + dTDP <=> ADP + dTTP (R02093, EC 2.7.4.6). Catalysed by nucleoside-diphosphate kinase: ndk.

Gluconeogenesis, oxaloacetate => fructose-6P (module M00003, complete in this genome)
(1) Oxaloacetate <=> Phosphoenolpyruvate. Reaction R00431 or R00726 or R00341.
(2) Phosphoenolpyruvate <=> 2-Phospho-D-glycerate. 2-Phospho-D-glycerate <=> Phosphoenolpyruvate + H2O (R00658, EC 4.2.1.11). Catalysed by enolase 1/2/3: eno (N6V40_16120).
(3) 2-Phospho-D-glycerate <=> 3-Phospho-D-glycerate. Reaction R01518.
(4) 3-Phospho-D-glycerate <=> 3-Phospho-D-glyceroyl phosphate. Reaction R01512.
(5) 3-Phospho-D-glyceroyl phosphate <=> D-Glyceraldehyde 3-phosphate. Reaction R01061 or R01063.
(6) D-Glyceraldehyde 3-phosphate <=> Glycerone phosphate (R01015, EC 5.3.1.1). Catalysed by triosephosphate isomerase (TIM): tpiA (N6V40_10180).
(7) Glycerone phosphate + D-Glyceraldehyde 3-phosphate <=> D-Fructose 1,6-bisphosphate. D-Fructose 1,6-bisphosphate <=> Glycerone phosphate + D-Glyceraldehyde 3-phosphate (R01068, EC 4.1.2.13). Catalysed by fructose-bisphosphate aldolase, class II: fbaA (N6V40_01580).
(8) D-Fructose 1,6-bisphosphate <=> D-Fructose 6-phosphate. D-Fructose 1,6-bisphosphate + H2O <=> D-Fructose 6-phosphate + Orthophosphate (R00762, EC 3.1.3.11). Catalysed by fructose-1,6-bisphosphatase II: glpX (N6V40_15975).

Glycine cleavage system (module M00621, complete in this genome)
(1) Glycine + Lipoylprotein <=> [Protein]-S8-aminomethyldihydrolipoyllysine + CO2 (R03425, EC 1.4.4.2). Catalysed by glycine cleavage system P protein (glycine dehydrogenase): gcvP (N6V40_06530).
(2) [Protein]-S8-aminomethyldihydrolipoyllysine + Tetrahydrofolate <=> Dihydrolipoylprotein + 5,10-Methylenetetrahydrofolate + Ammonia (R04125, EC 2.1.2.10). Catalysed by glycine cleavage system T protein (aminomethyltransferase): gcvT (N6V40_06535).
(3) Dihydrolipoylprotein <=> Lipoylprotein. Dihydrolipoylprotein + NAD+ <=> Lipoylprotein + NADH + H+ (R03815, EC 1.8.1.4). Catalysed by dihydrolipoyl dehydrogenase: lpdA (N6V40_06130).
(4) From the substrate of step 2: Glycine + Tetrahydrofolate <=> Ammonia + 5,10-Methylenetetrahydrofolate. Glycine + Tetrahydrofolate + NAD+ <=> 5,10-Methylenetetrahydrofolate + Ammonia + CO2 + NADH + H+ (R01221, EC 1.4.1.27). Catalysed by glycine cleavage system P protein (glycine dehydrogenase): gcvP; dihydrolipoyl dehydrogenase: lpdA; glycine cleavage system T protein (aminomethyltransferase): gcvT; glycine cleavage system H protein: gcvH (N6V40_06540).

Glycogen biosynthesis, glucose-1P => glycogen/starch (module M00854, complete in this genome)
(1) D-Glucose 1-phosphate <=> UDP-glucose. UTP + D-Glucose 1-phosphate <=> Diphosphate + UDP-glucose (R00289, EC 2.7.7.9). Catalysed by UTP--glucose-1-phosphate uridylyltransferase: galU (N6V40_12755).
(2) UDP-glucose <=> Amylose. Reaction R00292.
(3) From the substrate of step 1: D-Glucose 1-phosphate <=> ADP-glucose. ATP + D-Glucose 1-phosphate <=> Diphosphate + ADP-glucose (R00948, EC 2.7.7.27). Catalysed by glucose-1-phosphate adenylyltransferase: glgC (N6V40_10210).
(4) ADP-glucose <=> Amylose. ADP-glucose + Amylose <=> ADP + Amylose (R02421, EC 2.4.1.21). Catalysed by starch synthase: glgA (N6V40_10200).
(5) Amylose <=> Starch (R02110, EC 2.4.1.18). Catalysed by 1,4-alpha-glucan branching enzyme: glgB (N6V40_10215).

Thiamine salvage pathway, HMP/HET => TMP (module M00899, complete in this genome)
(1) 5-(2-Hydroxyethyl)-4-methylthiazole <=> 4-Methyl-5-(2-phosphooxyethyl)thiazole. ATP + 5-(2-Hydroxyethyl)-4-methylthiazole <=> ADP + 4-Methyl-5-(2-phosphooxyethyl)thiazole (R04448, EC 2.7.1.50). Catalysed by hydroxyethylthiazole kinase: thiM (N6V40_02395).
(2) New starting compound: 4-Amino-5-hydroxymethyl-2-methylpyrimidine <=> 4-Amino-2-methyl-5-(phosphooxymethyl)pyrimidine. ATP + 4-Amino-5-hydroxymethyl-2-methylpyrimidine <=> ADP + 4-Amino-2-methyl-5-(phosphooxymethyl)pyrimidine (R03471, EC 2.7.1.49). Catalysed by hydroxymethylpyrimidine kinase / phosphomethylpyrimidine kinase / thiamine-phosphate diphosphorylase: thiD (N6V40_02410).
(3) 4-Amino-2-methyl-5-(phosphooxymethyl)pyrimidine <=> 4-Amino-5-hydroxymethyl-2-methylpyrimidine diphosphate. ATP + 4-Amino-2-methyl-5-(phosphooxymethyl)pyrimidine <=> ADP + 4-Amino-5-hydroxymethyl-2-methylpyrimidine diphosphate (R04509, EC 2.7.4.7). Catalysed by hydroxymethylpyrimidine kinase / phosphomethylpyrimidine kinase / thiamine-phosphate diphosphorylase: thiD.
(4) 4-Amino-5-hydroxymethyl-2-methylpyrimidine diphosphate + 4-Methyl-5-(2-phosphooxyethyl)thiazole <=> Thiamin monophosphate. 4-Amino-5-hydroxymethyl-2-methylpyrimidine diphosphate + 4-Methyl-5-(2-phosphooxyethyl)thiazole <=> Diphosphate + Thiamin monophosphate (R03223, EC 2.5.1.3). Catalysed by hydroxymethylpyrimidine kinase / phosphomethylpyrimidine kinase / thiamine-phosphate diphosphorylase: thiD.

Citrate cycle, first carbon oxidation, oxaloacetate => 2-oxoglutarate (module M00010, complete in this genome)
(1) Oxaloacetate + Acetyl-CoA <=> Citrate. Reaction R00351.
(2) Citrate <=> Isocitrate. Citrate <=> cis-Aconitate + H2O (R01325, EC 4.2.1.3). Catalysed by aconitate hydratase A / 2-methylisocitrate dehydratase: acnA (N6V40_09665). Then: Isocitrate <=> cis-Aconitate + H2O (R01900, EC 4.2.1.3). Catalysed by aconitate hydratase A / 2-methylisocitrate dehydratase: acnA. Alternatively: Citrate <=> Isocitrate (R01324, EC 4.2.1.3). Catalysed by aconitate hydratase A / 2-methylisocitrate dehydratase: acnA.
(3) Isocitrate <=> 2-Oxoglutarate. Reaction R01899 then R00268 or R00267 or R00709.

UDP-Glc biosynthesis, Glc => UDP-Glc (module M00549, complete in this genome)
(1) alpha-D-Glucose <=> alpha-D-Glucose 6-phosphate. Polyphosphate + alpha-D-Glucose <=> Polyphosphate + alpha-D-Glucose 6-phosphate (R02189, EC 2.7.1.63). Catalysed by polyphosphate glucokinase: N6V40_06175.
(2) alpha-D-Glucose 6-phosphate <=> D-Glucose 1-phosphate. D-Glucose 1-phosphate <=> alpha-D-Glucose 6-phosphate (R00959, EC 5.4.2.2). Catalysed by phosphoglucomutase: pgm (N6V40_02365).
(3) D-Glucose 1-phosphate <=> UDP-glucose. Reaction R00289 (galU), as in step 1 of module M00854.

Leucine biosynthesis, 2-oxoisovalerate => 2-oxoisocaproate (module M00432, complete in this genome)
(1) 3-Methyl-2-oxobutanoic acid + Acetyl-CoA <=> alpha-Isopropylmalate. alpha-Isopropylmalate + CoA <=> Acetyl-CoA + 3-Methyl-2-oxobutanoic acid + H2O (R01213, EC 2.3.3.13). Catalysed by 2-isopropylmalate synthase: leuA (N6V40_11685).
(2) alpha-Isopropylmalate => (2R,3S)-3-Isopropylmalate. alpha-Isopropylmalate <=> 2-Isopropylmaleate + H2O (R03968, EC 4.2.1.33). Catalysed by 3-isopropylmalate/(R)-2-methylmalate dehydratase large subunit: leuC (N6V40_12825); 3-isopropylmalate/(R)-2-methylmalate dehydratase small subunit: leuD (N6V40_12820). Then: (2R,3S)-3-Isopropylmalate <=> 2-Isopropylmaleate + H2O (R04001, EC 4.2.1.33). Catalysed by 3-isopropylmalate/(R)-2-methylmalate dehydratase large subunit: leuC; 3-isopropylmalate/(R)-2-methylmalate dehydratase small subunit: leuD.
(3) (2R,3S)-3-Isopropylmalate <=> 4-Methyl-2-oxopentanoate. Reaction R04426 then R01652.

Arginine biosynthesis, ornithine => arginine (module M00844, complete in this genome)
(1) Carbamoyl phosphate + L-Ornithine <=> L-Citrulline. Carbamoyl phosphate + L-Ornithine <=> Orthophosphate + L-Citrulline (R01398, EC 2.1.3.3). Catalysed by ornithine carbamoyltransferase: argF (N6V40_14360).
(2) L-Citrulline + L-Aspartate <=> N-(L-Arginino)succinate. ATP + L-Citrulline + L-Aspartate <=> AMP + Diphosphate + N-(L-Arginino)succinate (R01954, EC 6.3.4.5). Catalysed by argininosuccinate synthase: argG (N6V40_09710).
(3) N-(L-Arginino)succinate <=> L-Arginine + Fumarate. N-(L-Arginino)succinate <=> Fumarate + L-Arginine (R01086, EC 4.3.2.1). Catalysed by argininosuccinate lyase: argH (N6V40_14340).

Cysteine biosynthesis, serine => cysteine (module M00021, complete in this genome)
(1) L-Serine <=> O-Acetyl-L-serine. L-Serine + Acetyl-CoA <=> O-Acetyl-L-serine + CoA (R00586, EC 2.3.1.30). Catalysed by serine O-acetyltransferase: cysE (N6V40_12270).
(2) O-Acetyl-L-serine + Hydrogen sulfide <=> L-Cysteine. O-Acetyl-L-serine + Hydrogen sulfide <=> L-Cysteine + Acetate (R00897, EC 2.5.1.47). Catalysed by cysteine synthase: cysK (N6V40_12265).

Adenine ribonucleotide biosynthesis, IMP => ADP,ATP (module M00049, complete in this genome)
(1) IMP <=> N6-(1,2-Dicarboxyethyl)-AMP. Reaction R01135.
(2) N6-(1,2-Dicarboxyethyl)-AMP <=> AMP. N6-(1,2-Dicarboxyethyl)-AMP <=> Fumarate + AMP (R01083, EC 4.3.2.2). Catalysed by adenylosuccinate lyase: purB (N6V40_05140).
(3) AMP => ADP. Reaction R00127 or R00333.
(4) ADP <=> ATP. ATP + NDP <=> ADP + Nucleoside triphosphate (R00331, EC 2.7.4.6). Catalysed by nucleoside-diphosphate kinase: ndk.

Proline biosynthesis, glutamate => proline (module M00015, complete in this genome)
(1) L-Glutamate <=> L-Glutamyl 5-phosphate. ATP + L-Glutamate <=> ADP + L-Glutamyl 5-phosphate (R00239, EC 2.7.2.11). Catalysed by glutamate 5-kinase: proB (N6V40_10670).
(2) L-Glutamyl 5-phosphate <=> L-Glutamate 5-semialdehyde. Reaction R03313.
(3) L-Glutamate 5-semialdehyde <=> (S)-1-Pyrroline-5-carboxylate. L-Glutamate 5-semialdehyde <=> (S)-1-Pyrroline-5-carboxylate + H2O (R03314). Non-enzymatic.
(4) (S)-1-Pyrroline-5-carboxylate <=> L-Proline. L-Proline + NADP+ <=> (S)-1-Pyrroline-5-carboxylate + NADPH + H+ (R01251, EC 1.5.1.2). Catalysed by pyrroline-5-carboxylate reductase: proC (N6V40_07265).

dTDP-L-Rha biosynthesis, Glc-1P => dTDP-L-Rha (module M00793, complete in this genome)
(1) D-Glucose 1-phosphate <=> dTDP-glucose. dTTP + D-Glucose 1-phosphate <=> Diphosphate + dTDP-glucose (R02328, EC 2.7.7.24). Catalysed by glucose-1-phosphate thymidylyltransferase: rfbA (N6V40_13110).
(2) dTDP-glucose <=> dTDP-4-oxo-6-deoxy-D-glucose. dTDP-glucose <=> dTDP-4-oxo-6-deoxy-D-glucose + H2O (R06513, EC 4.2.1.46). Catalysed by dTDP-glucose 4,6-dehydratase: rfbB (N6V40_13105).
(3) dTDP-4-oxo-6-deoxy-D-glucose <=> dTDP-4-dehydro-beta-L-rhamnose. Reaction R06514.
(4) dTDP-4-dehydro-beta-L-rhamnose <=> dTDP-L-rhamnose. Reaction R02777.

De novo purine biosynthesis, PRPP + glutamine => IMP (module M00048, partly present)
(1) 5-Phospho-alpha-D-ribose 1-diphosphate + L-Glutamine <=> 5-Phosphoribosylamine. 5-Phosphoribosylamine + Diphosphate + L-Glutamate <=> L-Glutamine + 5-Phospho-alpha-D-ribose 1-diphosphate + H2O (R01072, EC 2.4.2.14). Catalysed by amidophosphoribosyltransferase: purF (N6V40_07055).
(2) 5-Phosphoribosylamine <=> 5'-Phosphoribosylglycinamide. ATP + 5-Phosphoribosylamine + Glycine <=> ADP + Orthophosphate + 5'-Phosphoribosylglycinamide (R04144, EC 6.3.4.13). Catalysed by phosphoribosylamine---glycine ligase: purD (N6V40_07075).
(3) 5'-Phosphoribosylglycinamide <=> 5'-Phosphoribosyl-N-formylglycinamide. 10-Formyltetrahydrofolate + 5'-Phosphoribosylglycinamide <=> Tetrahydrofolate + 5'-Phosphoribosyl-N-formylglycinamide (R04325, EC 2.1.2.2). Catalysed by phosphoribosylglycinamide formyltransferase 1: purN (N6V40_16580).
(4) 5'-Phosphoribosyl-N-formylglycinamide <=> 2-(Formamido)-N1-(5'-phosphoribosyl)acetamidine. ATP + 5'-Phosphoribosyl-N-formylglycinamide + L-Glutamine + H2O <=> ADP + Orthophosphate + 2-(Formamido)-N1-(5'-phosphoribosyl)acetamidine + L-Glutamate (R04463, EC 6.3.5.3). Catalysed by phosphoribosylformylglycinamidine synthase subunit PurS: purS (N6V40_01050); phosphoribosylformylglycinamidine synthase subunit PurQ / glutaminase: purQ (N6V40_01055); phosphoribosylformylglycinamidine synthase subunit PurL: purL (N6V40_01060).
(5) 2-(Formamido)-N1-(5'-phosphoribosyl)acetamidine <=> Aminoimidazole ribotide. Reaction R04208.
(6) Aminoimidazole ribotide <=> 5-Carboxyamino-1-(5-phospho-D-ribosyl)imidazole. Reaction R07404.
(7) 5-Carboxyamino-1-(5-phospho-D-ribosyl)imidazole <=> 1-(5-Phospho-D-ribosyl)-5-amino-4-imidazolecarboxylate (R07405, EC 5.4.99.18). Catalysed by 5-(carboxyamino)imidazole ribonucleotide mutase: purE (N6V40_15960).
(8) 1-(5-Phospho-D-ribosyl)-5-amino-4-imidazolecarboxylate <=> 1-(5'-Phosphoribosyl)-5-amino-4-(N-succinocarboxamide)-imidazole. Reaction R04591.
(9) 1-(5'-Phosphoribosyl)-5-amino-4-(N-succinocarboxamide)-imidazole <=> 1-(5'-Phosphoribosyl)-5-amino-4-imidazolecarboxamide. 1-(5'-Phosphoribosyl)-5-amino-4-(N-succinocarboxamide)-imidazole <=> Fumarate + 1-(5'-Phosphoribosyl)-5-amino-4-imidazolecarboxamide (R04559, EC 4.3.2.2). Catalysed by adenylosuccinate lyase: purB.
(10) 1-(5'-Phosphoribosyl)-5-amino-4-imidazolecarboxamide <=> 1-(5'-Phosphoribosyl)-5-formamido-4-imidazolecarboxamide. 10-Formyltetrahydrofolate + 1-(5'-Phosphoribosyl)-5-amino-4-imidazolecarboxamide <=> Tetrahydrofolate + 1-(5'-Phosphoribosyl)-5-formamido-4-imidazolecarboxamide (R04560, EC 2.1.2.3). Catalysed by phosphoribosylaminoimidazolecarboxamide formyltransferase / IMP cyclohydrolase: purH (N6V40_16540).
(11) 1-(5'-Phosphoribosyl)-5-formamido-4-imidazolecarboxamide <=> IMP. IMP + H2O <=> 1-(5'-Phosphoribosyl)-5-formamido-4-imidazolecarboxamide (R01127, EC 3.5.4.10). Catalysed by phosphoribosylaminoimidazolecarboxamide formyltransferase / IMP cyclohydrolase: purH.

Pentose phosphate pathway (Pentose phosphate cycle) (module M00004, partly present)
(1) beta-D-Glucose 6-phosphate <=> D-Glucono-1,5-lactone 6-phosphate. Reaction R02736 (zwf), as in step 1 of module M00006. Alternatively: Reaction R10907 (zwf), as in step 1 of module M00006.
(2) D-Glucono-1,5-lactone 6-phosphate <=> 6-Phospho-D-gluconate. Reaction R02035 (pgl), as in step 2 of module M00006.
(3) 6-Phospho-D-gluconate <=> D-Ribulose 5-phosphate. Reaction R01528 (gndA), as in step 3 of module M00006. Alternatively: Reaction R10221 (gndA), as in step 3 of module M00006.
(4) D-Ribulose 5-phosphate <=> D-Xylulose 5-phosphate (R01529, EC 5.1.3.1). Catalysed by ribulose-phosphate 3-epimerase: rpe (N6V40_09855).
(5) From the product of step 3: D-Ribulose 5-phosphate <=> D-Ribose 5-phosphate. Reaction R01056.
(6) D-Ribose 5-phosphate + D-Xylulose 5-phosphate <=> Sedoheptulose 7-phosphate + D-Glyceraldehyde 3-phosphate. Reaction R01641.
(7) Sedoheptulose 7-phosphate + D-Glyceraldehyde 3-phosphate <=> D-Erythrose 4-phosphate + D-Fructose 6-phosphate (R08575, EC 2.2.1.2). Catalysed by transaldolase: tal (N6V40_10275).
(8) D-Erythrose 4-phosphate + D-Xylulose 5-phosphate <=> D-Fructose 6-phosphate + D-Glyceraldehyde 3-phosphate. Reaction R01067.
(9) D-Fructose 6-phosphate <=> alpha-D-Glucose 6-phosphate. Reaction R13199.
(10) alpha-D-Glucose 6-phosphate <=> beta-D-Glucose 6-phosphate. Reaction R02739.

Citrate cycle (TCA cycle, Krebs cycle) (module M00009, partly present)
(1) Acetyl-CoA + Oxaloacetate <=> Citrate. Reaction R00351.
(2) Citrate <=> Isocitrate. Reaction R01325 (acnA), as in step 2 of module M00010. Then: Reaction R01900 (acnA), as in step 2 of module M00010. Alternatively: Reaction R01324 (acnA), as in step 2 of module M00010.
(3) Isocitrate <=> 2-Oxoglutarate. Reaction R01899 then R00268 or R00267 or R00709.
(4) 2-Oxoglutarate + Enzyme N6-(lipoyl)lysine => [Dihydrolipoyllysine-residue succinyltransferase] S-succinyldihydrolipoyllysine. Reaction R00621 then R03316 or R01700.
(5) [Dihydrolipoyllysine-residue succinyltransferase] S-succinyldihydrolipoyllysine => Succinyl-CoA + Enzyme N6-(dihydrolipoyl)lysine. Reaction R02570.
(6) Enzyme N6-(dihydrolipoyl)lysine <=> Enzyme N6-(lipoyl)lysine. Enzyme N6-(dihydrolipoyl)lysine + NAD+ <=> Enzyme N6-(lipoyl)lysine + NADH + H+ (R07618, EC 1.8.1.4). Catalysed by dihydrolipoyl dehydrogenase: lpdA.
(7) Succinyl-CoA <=> Succinate. ATP + Succinate + CoA <=> ADP + Orthophosphate + Succinyl-CoA (R00405, EC 6.2.1.5). Catalysed by succinyl-CoA synthetase alpha subunit: sucD (N6V40_16850); succinyl-CoA synthetase beta subunit: sucC (N6V40_16855).
(8) Succinate <=> Fumarate. Quinone + Succinate <=> Hydroquinone + Fumarate (R02164, EC 1.3.5.1). Catalysed by succinate dehydrogenase flavoprotein subunit: N6V40_10760; succinate dehydrogenase iron-sulfur subunit: N6V40_16210; succinate dehydrogenase cytochrome b subunit: sdhC (N6V40_16195).
(9) Fumarate <=> (S)-Malate. (S)-Malate <=> Fumarate + H2O (R01082, EC 4.2.1.2). Catalysed by fumarate hydratase, class I: N6V40_06850.
(10) (S)-Malate <=> Oxaloacetate. Reaction R00342 or R00361.

Lysine biosynthesis, succinyl-DAP pathway, aspartate => lysine (module M00016, partly present)
(1) L-Aspartate <=> 4-Phospho-L-aspartate. Reaction R00480.
(2) 4-Phospho-L-aspartate <=> L-Aspartate 4-semialdehyde. L-Aspartate 4-semialdehyde + Orthophosphate + NADP+ <=> 4-Phospho-L-aspartate + NADPH + H+ (R02291, EC 1.2.1.11). Catalysed by aspartate-semialdehyde dehydrogenase: asd (N6V40_07710).
(3) L-Aspartate 4-semialdehyde <=> (2S,4S)-4-Hydroxy-2,3,4,5-tetrahydrodipicolinate. Reaction R10147.
(4) (2S,4S)-4-Hydroxy-2,3,4,5-tetrahydrodipicolinate <=> 2,3,4,5-Tetrahydrodipicolinate. 2,3,4,5-Tetrahydrodipicolinate + NAD+ + H2O <=> (2S,4S)-4-Hydroxy-2,3,4,5-tetrahydrodipicolinate + NADH + H+ (R04198, EC 1.17.1.8). Catalysed by 4-hydroxy-tetrahydrodipicolinate reductase: dapB (N6V40_14700). Alternatively: 2,3,4,5-Tetrahydrodipicolinate + NADP+ + H2O <=> (2S,4S)-4-Hydroxy-2,3,4,5-tetrahydrodipicolinate + NADPH + H+ (R04199, EC 1.17.1.8). Catalysed by 4-hydroxy-tetrahydrodipicolinate reductase: dapB.
(5) 2,3,4,5-Tetrahydrodipicolinate <=> N-Succinyl-2-L-amino-6-oxoheptanedioate. Succinyl-CoA + 2,3,4,5-Tetrahydrodipicolinate + H2O <=> CoA + N-Succinyl-2-L-amino-6-oxoheptanedioate (R04365, EC 2.3.1.117). Catalysed by 2,3,4,5-tetrahydropyridine-2,6-dicarboxylate N-succinyltransferase: dapD (N6V40_08785).
(6) N-Succinyl-2-L-amino-6-oxoheptanedioate <=> N-Succinyl-LL-2,6-diaminoheptanedioate. Reaction R04475.
(7) N-Succinyl-LL-2,6-diaminoheptanedioate <=> LL-2,6-Diaminoheptanedioate. N-Succinyl-LL-2,6-diaminoheptanedioate + H2O <=> Succinate + LL-2,6-Diaminoheptanedioate (R02734, EC 3.5.1.18). Catalysed by succinyl-diaminopimelate desuccinylase: dapE (N6V40_08790).
(8) LL-2,6-Diaminoheptanedioate <=> meso-2,6-Diaminoheptanedioate. Reaction R02735.
(9) meso-2,6-Diaminoheptanedioate <=> L-Lysine. meso-2,6-Diaminoheptanedioate <=> L-Lysine + CO2 (R00451, EC 4.1.1.20). Catalysed by diaminopimelate decarboxylase: lysA (N6V40_13815).

Heme biosynthesis, plants and bacteria, glutamate => heme (module M00121, partly present)
(1) L-Glutamate <=> L-Glutamyl-tRNA(Glu). tRNA(Glu) + L-Glutamate + ATP <=> L-Glutamyl-tRNA(Glu) + Diphosphate + AMP (R05578, EC 6.1.1.17). Catalysed by glutamyl-tRNA synthetase: gluQRS (N6V40_00935), gltX (N6V40_12860).
(2) L-Glutamyl-tRNA(Glu) <=> (S)-4-Amino-5-oxopentanoate. Reaction R04109.
(3) (S)-4-Amino-5-oxopentanoate <=> 5-Aminolevulinate. 5-Aminolevulinate <=> (S)-4-Amino-5-oxopentanoate (R02272, EC 5.4.3.8). Catalysed by glutamate-1-semialdehyde 2,1-aminomutase: hemL (N6V40_08950).
(4) 5-Aminolevulinate <=> Porphobilinogen. 2 5-Aminolevulinate <=> Porphobilinogen + 2 H2O (R00036, EC 4.2.1.24). Catalysed by porphobilinogen synthase: hemB (N6V40_08945).
(5) Porphobilinogen <=> Hydroxymethylbilane. 4 Porphobilinogen + H2O <=> Hydroxymethylbilane + 4 Ammonia (R00084, EC 2.5.1.61). Catalysed by hydroxymethylbilane synthase: hemC (N6V40_08930).
(6) Hydroxymethylbilane <=> Uroporphyrinogen III. Reaction R03165.
(7) Uroporphyrinogen III <=> Coproporphyrinogen III. Uroporphyrinogen III <=> Coproporphyrinogen III + 4 CO2 (R03197, EC 4.1.1.37). Catalysed by uroporphyrinogen decarboxylase: hemE (N6V40_08910).
(8) Coproporphyrinogen III <=> Protoporphyrinogen IX. Reaction R03220 or R06895.
(9) Protoporphyrinogen IX <=> Protoporphyrin. Protoporphyrinogen IX + 3 Oxygen <=> Protoporphyrin + 3 Hydrogen peroxide (R03222, EC 1.3.3.4). Catalysed by protoporphyrinogen/coproporphyrinogen III oxidase: hemG (N6V40_08915).
(10) Protoporphyrin <=> Heme. Reaction R00310.

Siroheme biosynthesis, glutamyl-tRNA => siroheme (module M00846, partly present)
(1) L-Glutamyl-tRNA(Glu) <=> (S)-4-Amino-5-oxopentanoate. Reaction R04109.
(2) (S)-4-Amino-5-oxopentanoate <=> 5-Aminolevulinate. Reaction R02272 (hemL), as in step 3 of module M00121.
(3) 5-Aminolevulinate <=> Porphobilinogen. Reaction R00036 (hemB), as in step 4 of module M00121.
(4) Porphobilinogen <=> Hydroxymethylbilane. Reaction R00084 (hemC), as in step 5 of module M00121.
(5) Hydroxymethylbilane <=> Uroporphyrinogen III. Reaction R03165.
(6) Uroporphyrinogen III <=> Precorrin 2. 2 S-Adenosyl-L-methionine + Uroporphyrinogen III <=> 2 S-Adenosyl-L-homocysteine + Precorrin 2 (R03194, EC 2.1.1.107). Catalysed by uroporphyrin-III C-methyltransferase / precorrin-2 dehydrogenase / sirohydrochlorin ferrochelatase: cobA (N6V40_06020); uroporphyrin-III C-methyltransferase: cobA (N6V40_10565).
(7) Precorrin 2 <=> Sirohydrochlorin. Precorrin 2 + NAD+ <=> Sirohydrochlorin + NADH + H+ (R03947, EC 1.3.1.76). Catalysed by uroporphyrin-III C-methyltransferase / precorrin-2 dehydrogenase / sirohydrochlorin ferrochelatase: cobA.
(8) Sirohydrochlorin <=> Siroheme. Siroheme + 2 H+ <=> Fe2+ + Sirohydrochlorin (R02864, EC 4.99.1.4). Catalysed by uroporphyrin-III C-methyltransferase / precorrin-2 dehydrogenase / sirohydrochlorin ferrochelatase: cobA.

C5 isoprenoid biosynthesis, non-mevalonate pathway (module M00096, partly present)
(1) D-Glyceraldehyde 3-phosphate + Pyruvate <=> 1-Deoxy-D-xylulose 5-phosphate. Pyruvate + D-Glyceraldehyde 3-phosphate <=> 1-Deoxy-D-xylulose 5-phosphate + CO2 (R05636, EC 2.2.1.7). Catalysed by 1-deoxy-D-xylulose-5-phosphate synthase: dxs (N6V40_09680).
(2) 1-Deoxy-D-xylulose 5-phosphate <=> 2-C-Methyl-D-erythritol 4-phosphate. 2-C-Methyl-D-erythritol 4-phosphate + NADP+ <=> 1-Deoxy-D-xylulose 5-phosphate + NADPH + H+ (R05688, EC 1.1.1.267). Catalysed by 1-deoxy-D-xylulose-5-phosphate reductoisomerase: dxr (N6V40_15035).
(3) 2-C-Methyl-D-erythritol 4-phosphate <=> 4-(Cytidine 5'-diphospho)-2-C-methyl-D-erythritol. Reaction R05633.
(4) 4-(Cytidine 5'-diphospho)-2-C-methyl-D-erythritol <=> 2-Phospho-4-(cytidine 5'-diphospho)-2-C-methyl-D-erythritol. Reaction R05634.
(5) 2-Phospho-4-(cytidine 5'-diphospho)-2-C-methyl-D-erythritol <=> 2-C-Methyl-D-erythritol 2,4-cyclodiphosphate. 2-Phospho-4-(cytidine 5'-diphospho)-2-C-methyl-D-erythritol <=> 2-C-Methyl-D-erythritol 2,4-cyclodiphosphate + CMP (R05637, EC 4.6.1.12). Catalysed by 2-C-methyl-D-erythritol 2,4-cyclodiphosphate synthase: ispF (N6V40_00080).
(6) 2-C-Methyl-D-erythritol 2,4-cyclodiphosphate <=> 1-Hydroxy-2-methyl-2-butenyl 4-diphosphate. 2-C-Methyl-D-erythritol 2,4-cyclodiphosphate + 2 Reduced ferredoxin <=> 1-Hydroxy-2-methyl-2-butenyl 4-diphosphate + H2O + 2 Oxidized ferredoxin (R08689, EC 1.17.7.1). Catalysed by (E)-4-hydroxy-3-methylbut-2-enyl-diphosphate synthase: ispG (N6V40_15010). Alternatively: 1-Hydroxy-2-methyl-2-butenyl 4-diphosphate + H2O + Oxidized flavodoxin <=> 2-C-Methyl-D-erythritol 2,4-cyclodiphosphate + Reduced flavodoxin (R10859, EC 1.17.7.3). Catalysed by (E)-4-hydroxy-3-methylbut-2-enyl-diphosphate synthase: ispG.
(7) 1-Hydroxy-2-methyl-2-butenyl 4-diphosphate <=> Isopentenyl diphosphate. Reaction R05884.
(8) Isopentenyl diphosphate <=> Dimethylallyl diphosphate. Reaction R01123.

NAD biosynthesis, tryptophan => quinolinate => NAD (module M00912, partly present)
(1) L-Tryptophan <=> L-Formylkynurenine. L-Tryptophan + Oxygen <=> L-Formylkynurenine (R00678, EC 1.13.11.11). Catalysed by tryptophan 2,3-dioxygenase: kynA (N6V40_16635).
(2) L-Formylkynurenine <=> L-Kynurenine. Reaction R01959.
(3) L-Kynurenine <=> 3-Hydroxy-L-kynurenine. Reaction R01960.
(4) 3-Hydroxy-L-kynurenine <=> 3-Hydroxyanthranilate. 3-Hydroxy-L-kynurenine + H2O <=> 3-Hydroxyanthranilate + L-Alanine (R02668, EC 3.7.1.3). Catalysed by kynureninase: kynU (N6V40_01445).
(5) 3-Hydroxyanthranilate <=> 2-Amino-3-carboxymuconate semialdehyde. Reaction R02665.
(6) 2-Amino-3-carboxymuconate semialdehyde <=> Quinolinate. Quinolinate + H2O <=> 2-Amino-3-carboxymuconate semialdehyde (R04293). Non-enzymatic.
(7) Quinolinate <=> Nicotinate D-ribonucleotide. Nicotinate D-ribonucleotide + Diphosphate + CO2 <=> Quinolinate + 5-Phospho-alpha-D-ribose 1-diphosphate (R03348, EC 2.4.2.19). Catalysed by nicotinate-nucleotide pyrophosphorylase (carboxylating): nadC (N6V40_13390).
(8) Nicotinate D-ribonucleotide <=> Deamino-NAD+. ATP + Nicotinate D-ribonucleotide <=> Diphosphate + Deamino-NAD+ (R03005, EC 2.7.7.18). Catalysed by nicotinate-nucleotide adenylyltransferase: nadD (N6V40_10685).
(9) Deamino-NAD+ <=> NAD+. ATP + Deamino-NAD+ + Ammonia <=> AMP + Diphosphate + NAD+ (R00189, EC 6.3.1.5). Catalysed by NAD+ synthase: nadE (N6V40_01640).

Ornithine-ammonia cycle (module M00978, partly present)
(1) Ammonia <=> L-Glutamine. ATP + L-Glutamate + Ammonia <=> ADP + Orthophosphate + L-Glutamine (R00253, EC 6.3.1.2). Catalysed by glutamine synthetase: glnA (N6V40_09400), glnA (N6V40_09485).
(2) L-Glutamine <=> Carbamoyl phosphate. 2 ATP + L-Glutamine + HCO3- + H2O <=> 2 ADP + Orthophosphate + L-Glutamate + Carbamoyl phosphate (R00575, EC 6.3.5.5). Catalysed by carbamoyl-phosphate synthase large subunit: carB (N6V40_11520); carbamoyl-phosphate synthase small subunit: carA (N6V40_11515).
(3) Carbamoyl phosphate <=> L-Citrulline. Reaction R01398 (argF), as in step 1 of module M00844.
(4) L-Citrulline <=> N-(L-Arginino)succinate. Reaction R01954 (argG), as in step 2 of module M00844.
